One subsystem of KBase model GCF_000026125.1, a genome-scale metabolic model of Herminiimonas arsenicoxydans: 62 reactions and 14 genes.
The model file names no subsystems; reactions are grouped by the subsystem or pathway that their identifiers have in BiGG, VMH, KEGG or MetaCyc, so a group may be only a fragment of its pathway.

reaction | equation | compartment | EC | gene rule | PMID
diacylglycerol kinase (n-C14:1) | ATP + 1,2-Diacyl-sn-glycerol ditetradec-7-enoyl <-> ADP + 1,2-ditetradec-7-enoyl-sn-glycerol 3-phosphate | cytosol | 2.7.1.107 | HEAR_RS03765 | -
CDP-diacylglycerol synthetase (n-C14:1) | CTP + 1,2-ditetradec-7-enoyl-sn-glycerol 3-phosphate <-> PPi + H+ + CDP-1,2-ditetradec-7-enoylglycerol | cytosol | 2.7.7.41 | HEAR_RS06240 | -
Phosphatidylglycerol synthase (n-C14:1) | Glycerol-3-phosphate + CDP-1,2-ditetradec-7-enoylglycerol <-> CMP + Phosphatidylglycerophosphate ditetradec-7-enoyl | cytosol | 2.7.8.5 | HEAR_RS09555 | -
phosphatidylglycerol phosphate phosphatase (n-C14:1) | H2O + Phosphatidylglycerophosphate ditetradec-7-enoyl -> Phosphate + H+ + Phosphatidylglycerol ditetradec-7-enoyl | cytosol | 3.1.3.27 | HEAR_RS02935 | -
Phosphatidylserine syntase (n-C14:1) | L-Serine + CDP-1,2-ditetradec-7-enoylglycerol -> CMP + 2 H+ + phosphatidylserine ditetradec-7-enoyl | cytosol | 2.7.8.8 | HEAR_RS05775 and HEAR_RS13710 | -
Phosphatidylserine decarboxylase (n-C14:1) | 2 H+ + phosphatidylserine ditetradec-7-enoyl <-> CO2 + phosphatidylethanolamine ditetradec-7-enoyl | cytosol | 4.1.1.65 | HEAR_RS06735 | -
Glycerophosphodiester phosphodiesterase (Glycerophosphoglycerol) | H2O + Glycerophosphoglycerol -> H+ + Glycerol-3-phosphate + Glycerol | cytosol | 3.1.4.46 | HEAR_RS02820 | -
sn-Glycerol-3-phosphate:NADP+ 2-oxidoreductase | NADP + Glycerol-3-phosphate <-> NADPH + H+ + Glycerone-phosphate | cytosol | 1.1.1.94 | HEAR_RS13850 | -
sn-Glycerol-3-phosphate:NAD+ 2-oxidoreductase | NAD + Glycerol-3-phosphate <-> NADH + H+ + Glycerone-phosphate | cytosol | 1.1.1.8, 1.1.1.94 | HEAR_RS13850 | -
sn-Glycerol-3-phosphate:(acceptor) 2-oxidoreductase | FAD + H+ + Glycerol-3-phosphate <-> Glycerone-phosphate + FADH2 | cytosol | 1.1.5.3, 1.1.99.5 | HEAR_RS15855 | -
glycerol-3-phosphate acyltransferase (C18:0) | H+ + Glycerol-3-phosphate + Octadecanoyl-ACP -> ACP + 1-octadecanoyl-sn-glycerol 3-phosphate | cytosol | 2.3.1.15 | HEAR_RS01960 and HEAR_RS09665 | -
1-octadecanoyl-sn-glycerol 3-phosphate O-acyltransferase (n-C18:0) | 2 H+ + Octadecanoyl-ACP + 1-octadecanoyl-sn-glycerol 3-phosphate -> ACP + 1,2-dioctadecanoyl-sn-glycerol 3-phosphate | cytosol | 2.3.1.51 | HEAR_RS01740 and HEAR_RS12730 | -
CDP-diacylglycerol synthetase (n-C18:0) | CTP + 1,2-dioctadecanoyl-sn-glycerol 3-phosphate <-> PPi + H+ + CDP-1,2-dioctadecanoylglycerol | cytosol | 2.7.7.41 | HEAR_RS06240 | -
Phosphatidylserine syntase (n-C18:0) | L-Serine + CDP-1,2-dioctadecanoylglycerol -> CMP + 2 H+ + phosphatidylserine dioctadecanoyl | cytosol | 2.7.8.8 | HEAR_RS05775 and HEAR_RS13710 | -
Phosphatidylserine decarboxylase (n-C18:0) | 2 H+ + phosphatidylserine dioctadecanoyl <-> CO2 + phosphatidylethanolamine dioctadecanoyl | cytosol | 4.1.1.65 | HEAR_RS06735 | -
Phosphatidylglycerol synthase (n-C18:0) | Glycerol-3-phosphate + CDP-1,2-dioctadecanoylglycerol <-> CMP + Phosphatidylglycerophosphate dioctadecanoyl | cytosol | 2.7.8.5 | HEAR_RS09555 | -
phosphatidylglycerol phosphate phosphatase (n-C18:0) | H2O + Phosphatidylglycerophosphate dioctadecanoyl -> Phosphate + H+ + Phosphatidylglycerol dioctadecanoyl | cytosol | 3.1.3.27 | HEAR_RS02935 | -
diacylglycerol kinase (n-C18:0) | ATP + 1,2-Diacyl-sn-glycerol dioctadecanoyl <-> ADP + 1,2-dioctadecanoyl-sn-glycerol 3-phosphate | cytosol | 2.7.1.107 | HEAR_RS03765 | -
Phosphatidylglycerol synthase (n-C16:0) | Glycerol-3-phosphate + CDP-1,2-dihexadecanoylglycerol <-> CMP + Phosphatidylglycerophosphate dihexadecanoyl | cytosol | 2.7.8.5 | HEAR_RS09555 | -
phosphatidylglycerol phosphate phosphatase (n-C16:0) | H2O + Phosphatidylglycerophosphate dihexadecanoyl -> Phosphate + H+ + Phosphatidylglycerol dihexadecanoyl | cytosol | 3.1.3.27 | HEAR_RS02935 | -
Phosphatidylglycerol synthase (n-C18:1) | Glycerol-3-phosphate + CDP-1,2-dioctadec-11-enoylglycerol <-> CMP + Phosphatidylglycerophosphate dioctadec-11-enoyl | cytosol | 2.7.8.5 | HEAR_RS09555 | -
phosphatidylglycerol phosphate phosphatase (n-C18:1) | H2O + Phosphatidylglycerophosphate dioctadec-11-enoyl -> Phosphate + H+ + Phosphatidylglycerol dioctadec-11-enoyl | cytosol | 3.1.3.27 | HEAR_RS02935 | -
glycerol-3-phosphate acyltransferase (C12:0) | Glycerol-3-phosphate + Dodecanoyl-ACP -> ACP + 1-dodecanoyl-sn-glycerol 3-phosphate | cytosol | 2.3.1.15 | HEAR_RS01960 and HEAR_RS09665 | -
1-tetradecanoyl-sn-glycerol 3-phosphate O-acyltransferase (n-C12:0) | H+ + Dodecanoyl-ACP + 1-dodecanoyl-sn-glycerol 3-phosphate -> ACP + 1,2-didodecanoyl-sn-glycerol 3-phosphate | cytosol | 2.3.1.51 | HEAR_RS01740 and HEAR_RS12730 | -
CDP-diacylglycerol synthetase (n-C12:0) | CTP + 1,2-didodecanoyl-sn-glycerol 3-phosphate <-> PPi + H+ + CDP-1,2-didodecanoylglycerol | cytosol | 2.7.7.41 | HEAR_RS06240 | -
Phosphatidylserine syntase (n-C12:0) | L-Serine + CDP-1,2-didodecanoylglycerol -> CMP + 2 H+ + phosphatidylserine didodecanoyl | cytosol | 2.7.8.8 | HEAR_RS05775 and HEAR_RS13710 | -
Phosphatidylserine decarboxylase (n-C12:0) | 2 H+ + phosphatidylserine didodecanoyl <-> CO2 + phosphatidylethanolamine didodecanoyl | cytosol | 4.1.1.65 | HEAR_RS06735 | -
Phosphatidylglycerol synthase (n-C12:0) | Glycerol-3-phosphate + CDP-1,2-didodecanoylglycerol <-> CMP + Phosphatidylglycerophosphate didodecanoyl | cytosol | 2.7.8.5 | HEAR_RS09555 | -
phosphatidylglycerol phosphate phosphatase (n-C14:0) | H2O + Phosphatidylglycerophosphate didodecanoyl -> Phosphate + H+ + Phosphatidylglycerol didodecanoyl | cytosol | 3.1.3.27 | HEAR_RS02935 | -
diacylglycerol kinase (n-C12:0) | ATP + 1,2-Diacyl-sn-glycerol didodecanoyl <-> ADP + 1,2-didodecanoyl-sn-glycerol 3-phosphate | cytosol | 2.7.1.107 | HEAR_RS03765 | -
glycerol-3-phosphate acyltransferase (C14:0) | Glycerol-3-phosphate + Myristoyl-ACP -> ACP + 1-tetradecanoyl-sn-glycerol 3-phosphate | cytosol | 2.3.1.15 | HEAR_RS01960 and HEAR_RS09665 | -
1-tetradecanoyl-sn-glycerol 3-phosphate O-acyltransferase (n-C14:0) | H+ + Myristoyl-ACP + 1-tetradecanoyl-sn-glycerol 3-phosphate -> ACP + 1,2-ditetradecanoyl-sn-glycerol 3-phosphate | cytosol | 2.3.1.51 | HEAR_RS01740 and HEAR_RS12730 | -
CDP-diacylglycerol synthetase (n-C14:0) | CTP + 1,2-ditetradecanoyl-sn-glycerol 3-phosphate <-> PPi + H+ + CDP-1,2-ditetradecanoylglycerol | cytosol | 2.7.7.41 | HEAR_RS06240 | -
Phosphatidylserine syntase (n-C14:0) | L-Serine + CDP-1,2-ditetradecanoylglycerol -> CMP + 2 H+ + phosphatidylserine ditetradecanoyl | cytosol | 2.7.8.8 | HEAR_RS05775 and HEAR_RS13710 | -
Phosphatidylserine decarboxylase (n-C14:0) | 2 H+ + phosphatidylserine ditetradecanoyl <-> CO2 + phosphatidylethanolamine ditetradecanoyl | cytosol | 4.1.1.65 | HEAR_RS06735 | -
Phosphatidylglycerol synthase (n-C14:0) | Glycerol-3-phosphate + CDP-1,2-ditetradecanoylglycerol <-> CMP + Phosphatidylglycerophosphate ditetradecanoyl | cytosol | 2.7.8.5 | HEAR_RS09555 | -
phosphatidylglycerol phosphate phosphatase (n-C14:0) | H2O + Phosphatidylglycerophosphate ditetradecanoyl -> Phosphate + H+ + Phosphatidylglycerol ditetradecanoyl | cytosol | 3.1.3.27 | HEAR_RS02935 | -
diacylglycerol kinase (n-C14:0) | ATP + 1,2-Diacyl-sn-glycerol ditetradecanoyl <-> ADP + 1,2-ditetradecanoyl-sn-glycerol 3-phosphate | cytosol | 2.7.1.107 | HEAR_RS03765 | -
glycerol-3-phosphate acyltransferase (C18:1) | 2 H+ + Glycerol-3-phosphate + Octadecenoyl-ACP -> ACP + 1-octadec-11-enoyl-sn-glycerol 3-phosphate | cytosol | 2.3.1.15 | HEAR_RS01960 and HEAR_RS09665 | -
1-octadec-7-enoyl-sn-glycerol 3-phosphate O-acyltransferase (n-C18:1) | H+ + Octadecenoyl-ACP + 1-octadec-11-enoyl-sn-glycerol 3-phosphate -> ACP + 1,2-dioctadec-11-enoyl-sn-glycerol 3-phosphate | cytosol | 2.3.1.51 | HEAR_RS01740 and HEAR_RS12730 | -
diacylglycerol kinase (n-C18:1) | ATP + 1,2-Diacyl-sn-glycerol dioctadec-11-enoyl <-> ADP + 1,2-dioctadec-11-enoyl-sn-glycerol 3-phosphate | cytosol | 2.7.1.107 | HEAR_RS03765 | -
CDP-diacylglycerol synthetase (n-C18:1) | CTP + 1,2-dioctadec-11-enoyl-sn-glycerol 3-phosphate <-> PPi + H+ + CDP-1,2-dioctadec-11-enoylglycerol | cytosol | 2.7.7.41 | HEAR_RS06240 | -
Phosphatidylserine syntase (n-C18:1) | L-Serine + CDP-1,2-dioctadec-11-enoylglycerol -> CMP + 2 H+ + phosphatidylserine dioctadec-11-enoyl | cytosol | 2.7.8.8 | HEAR_RS05775 and HEAR_RS13710 | -
Phosphatidylserine decarboxylase (n-C18:1) | 2 H+ + phosphatidylserine dioctadec-11-enoyl <-> CO2 + phosphatidylethanolamine dioctadec-11-enoyl | cytosol | 4.1.1.65 | HEAR_RS06735 | -
glycerol-3-phosphate acyltransferase (C14:1) | 2 H+ + Glycerol-3-phosphate + Tetradecenoyl-ACP -> ACP + 1-tetradec-7-enoyl-sn-glycerol 3-phosphate | cytosol | 2.3.1.15 | HEAR_RS01960 and HEAR_RS09665 | -
1-tetradec-7-enoyl-sn-glycerol 3-phosphate O-acyltransferase (n-C14:1) | H+ + Tetradecenoyl-ACP + 1-tetradec-7-enoyl-sn-glycerol 3-phosphate -> ACP + 1,2-ditetradec-7-enoyl-sn-glycerol 3-phosphate | cytosol | 2.3.1.51 | HEAR_RS01740 and HEAR_RS12730 | -
glycerol-3-phosphate acyltransferase (C16:1) | 2 H+ + Glycerol-3-phosphate + Hexadecenoyl-ACP -> ACP + 1-hexadec-9-enoyl-sn-glycerol 3-phosphate | cytosol | 2.3.1.15 | HEAR_RS01960 and HEAR_RS09665 | -
1-hexadec-7-enoyl-sn-glycerol 3-phosphate O-acyltransferase (n-C16:1) | H+ + Hexadecenoyl-ACP + 1-hexadec-9-enoyl-sn-glycerol 3-phosphate -> ACP + 1,2-dihexadec-9-enoyl-sn-glycerol 3-phosphate | cytosol | 2.3.1.51 | HEAR_RS01740 and HEAR_RS12730 | -
CDP-diacylglycerol synthetase (n-C16:1) | CTP + 1,2-dihexadec-9-enoyl-sn-glycerol 3-phosphate <-> PPi + H+ + CDP-1,2-dihexadec-9-enoylglycerol | cytosol | 2.7.7.41 | HEAR_RS06240 | -
Phosphatidylserine syntase (n-C16:1) | L-Serine + CDP-1,2-dihexadec-9-enoylglycerol -> CMP + 2 H+ + phosphatidylserine dihexadec-9-enoyl | cytosol | 2.7.8.8 | HEAR_RS05775 and HEAR_RS13710 | -
Phosphatidylserine decarboxylase (n-C16:1) | 2 H+ + phosphatidylserine dihexadec-9-enoyl <-> CO2 + phosphatidylethanolamine dihexadec-9enoyl | cytosol | 4.1.1.65 | HEAR_RS06735 | -
Phosphatidylglycerol synthase (n-C16:1) | Glycerol-3-phosphate + CDP-1,2-dihexadec-9-enoylglycerol <-> CMP + Phosphatidylglycerophosphate dihexadec-9-enoyl | cytosol | 2.7.8.5 | HEAR_RS09555 | -
phosphatidylglycerol phosphate phosphatase (n-C16:1) | H2O + Phosphatidylglycerophosphate dihexadec-9-enoyl -> Phosphate + H+ + Phosphatidylglycerol dihexadec-9-enoyl | cytosol | 3.1.3.27 | HEAR_RS02935 | -
diacylglycerol kinase (n-C16:1) | ATP + 1,2-Diacyl-sn-glycerol dihexadec-9-enoyl <-> ADP + 1,2-dihexadec-9-enoyl-sn-glycerol 3-phosphate | cytosol | 2.7.1.107 | HEAR_RS03765 | -
glycerol-3-phosphate acyltransferase (C16:0) | 2 H+ + Glycerol-3-phosphate + Palmitoyl-ACP -> ACP + 1-hexadecanoyl-sn-glycerol 3-phosphate | cytosol | 2.3.1.15 | HEAR_RS01960 and HEAR_RS09665 | -
1-hexadecanoyl-sn-glycerol 3-phosphate O-acyltransferase (n-C16:0) | H+ + Palmitoyl-ACP + 1-hexadecanoyl-sn-glycerol 3-phosphate -> ACP + 1,2-dihexadecanoyl-sn-glycerol 3-phosphate | cytosol | 2.3.1.51 | HEAR_RS01740 and HEAR_RS12730 | -
diacylglycerol kinase (n-C16:0) | ATP + 1,2-Diacyl-sn-glycerol dihexadecanoyl <-> ADP + 1,2-dihexadecanoyl-sn-glycerol 3-phosphate | cytosol | 2.7.1.107 | HEAR_RS03765 | -
CDP-diacylglycerol synthetase (n-C16:0) | CTP + 1,2-dihexadecanoyl-sn-glycerol 3-phosphate <-> PPi + H+ + CDP-1,2-dihexadecanoylglycerol | cytosol | 2.7.7.41 | HEAR_RS06240 | -
Phosphatidylserine syntase (n-C16:0) | L-Serine + CDP-1,2-dihexadecanoylglycerol -> CMP + 2 H+ + phosphatidylserine dihexadecanoyl | cytosol | 2.7.8.8 | HEAR_RS05775 and HEAR_RS13710 | -
Phosphatidylserine decarboxylase (n-C16:0) | 2 H+ + phosphatidylserine dihexadecanoyl <-> CO2 + phosphatidylethanolamine dihexadecanoyl | cytosol | 4.1.1.65 | HEAR_RS06735 | -
sn-Glycero-3-phosphocholine glycerophosphohydrolase | H2O + Glycerophosphocholine -> H+ + Glycerol-3-phosphate + Choline | cytosol | 3.1.4.2, 3.1.4.46 | HEAR_RS02820 | -
sn-Glycero-3-phosphoethanolamine glycerophosphohydrolase | H2O + Glycerophosphoethanolamine -> H+ + Glycerol-3-phosphate + Aminoethanol | cytosol | 3.1.4.2, 3.1.4.46 | HEAR_RS02820 | -

Subsystem: Glycerophospholipid metabolism